# Porphyrin metabolism - Halorubrum sp. 2020YC2
KEGG pathway hazz00860
Organism: Halorubrum sp. 2020YC2 (Prokaryotes > Archaea > Methanobacteriota > Halorubrum)
The steps and any description are KEGG's general ones. This genome's genes are matched to them by orthology.
Class: Metabolism > Metabolism of cofactors and vitamins

[Heme biosynthesis, archaea, siroheme => heme (module M00847, complete in this genome)]
1) Siroheme => 12,18-Didecarboxysiroheme. Siroheme <=> 12,18-Didecarboxysiroheme + 2 CO2 (R12000, EC 4.1.1.111). Catalysed by siroheme decarboxylase: KI388_04160, KI388_14255.
2) 12,18-Didecarboxysiroheme <=> Fe-coproporphyrin III (R12001). Catalysed by Fe-coproporphyrin III synthase: KI388_09580.
3) Fe-coproporphyrin III => Heme. Fe-coproporphyrin III + 2 S-Adenosyl-L-methionine <=> Heme + 2 CO2 + 2 5'-Deoxyadenosine + 2 L-Methionine (R12002, EC 1.3.98.6). Catalysed by AdoMet-dependent heme synthase: KI388_04780. Alternatively: Fe-coproporphyrin III + 2 Hydrogen peroxide <=> Heme + 2 CO2 + 4 H2O (R11522, EC 1.3.98.5). Catalysed by hydrogen peroxide-dependent heme synthase: KI388_10905.

[Siroheme biosynthesis, glutamyl-tRNA => siroheme (module M00846, partly present)]
1) L-Glutamyl-tRNA(Glu) => (S)-4-Amino-5-oxopentanoate. L-Glutamyl-tRNA(Glu) + NADPH + H+ <=> (S)-4-Amino-5-oxopentanoate + tRNA(Glu) + NADP+ (R04109, EC 1.2.1.70). Catalysed by glutamyl-tRNA reductase: hemA (KI388_04170).
2) (S)-4-Amino-5-oxopentanoate => 5-Aminolevulinate. 5-Aminolevulinate <=> (S)-4-Amino-5-oxopentanoate (R02272, EC 5.4.3.8). Catalysed by glutamate-1-semialdehyde 2,1-aminomutase: KI388_13060.
3) 5-Aminolevulinate => Porphobilinogen. 2 5-Aminolevulinate <=> Porphobilinogen + 2 H2O (R00036, EC 4.2.1.24). Catalysed by porphobilinogen synthase: hemB (KI388_13665).
4) Porphobilinogen => Hydroxymethylbilane. 4 Porphobilinogen + H2O <=> Hydroxymethylbilane + 4 Ammonia (R00084, EC 2.5.1.61). Catalysed by hydroxymethylbilane synthase: hemC (KI388_10225).
5) Hydroxymethylbilane => Uroporphyrinogen III. Hydroxymethylbilane <=> Uroporphyrinogen III + H2O (R03165, EC 4.2.1.75). Catalysed by uroporphyrinogen-III synthase: KI388_10235.
6) Uroporphyrinogen III => Precorrin 2. 2 S-Adenosyl-L-methionine + Uroporphyrinogen III <=> 2 S-Adenosyl-L-homocysteine + Precorrin 2 (R03194, EC 2.1.1.107). Catalysed by uroporphyrin-III C-methyltransferase: cobA (KI388_10230).
7) Precorrin 2 => Sirohydrochlorin. Precorrin 2 + NAD+ <=> Sirohydrochlorin + NADH + H+ (R03947, EC 1.3.1.76). Catalysed by precorrin-2 dehydrogenase: KI388_04165.
8) Sirohydrochlorin => Siroheme. Reaction R02864. No gene is listed for this step.

[Cobalamin biosynthesis, cobyrinate a,c-diamide => cobalamin (module M00122, partly present)]
1) Cob(II)yrinate a,c diamide => Adenosyl cobyrinate a,c diamide. 2 ATP + 2 Cob(II)yrinate a,c diamide + [Reduced NADPH---hemoprotein reductase] <=> 2 Triphosphate + 2 Adenosyl cobyrinate a,c diamide + [Oxidized NADPH---hemoprotein reductase] (R12184, EC 2.5.1.17). Catalysed by cob(I)alamin adenosyltransferase: KI388_08960.
2) Adenosyl cobyrinate a,c diamide => Adenosyl cobyrinate hexaamide. Adenosyl cobyrinate a,c diamide + 4 L-Glutamine + 4 ATP + 4 H2O <=> Adenosyl cobyrinate hexaamide + 4 L-Glutamate + 4 Orthophosphate + 4 ADP (R05225, EC 6.3.5.10). Catalysed by adenosylcobyric acid synthase: KI388_00445.
3) Adenosyl cobyrinate hexaamide => Adenosyl cobinamide. ATP + Adenosyl cobyrinate hexaamide + (R)-1-Aminopropan-2-ol <=> ADP + Orthophosphate + Adenosyl cobinamide (R07302, EC 6.3.1.10). Catalysed by adenosylcobinamide-phosphate synthase: KI388_00475.
4) Adenosyl cobinamide => Adenosyl cobinamide phosphate. Reaction R05221 or R06558. No gene is listed for this step.
Alternative to steps 3-4: Adenosyl cobyrinate hexaamide => Adenosyl cobinamide phosphate. Adenosyl cobyrinate hexaamide + D-1-Aminopropan-2-ol O-phosphate + ATP <=> Adenosyl cobinamide phosphate + ADP + Orthophosphate (R06529, EC 6.3.1.10). Catalysed by adenosylcobinamide-phosphate synthase: KI388_00475.
5) Adenosyl cobinamide phosphate => Adenosine-GDP-cobinamide. Adenosyl cobinamide phosphate + GTP <=> Adenosine-GDP-cobinamide + Diphosphate (R05222, EC 2.7.7.62). Catalysed by adenosylcobinamide-phosphate guanylyltransferase: KI388_00465.
6) New starting compound: Dimethylbenzimidazole => N1-(5-Phospho-alpha-D-ribosyl)-5,6-dimethylbenzimidazole. Reaction R04148. No gene is listed for this step.
7) N1-(5-Phospho-alpha-D-ribosyl)-5,6-dimethylbenzimidazole => alpha-Ribazole. Reaction R04594. No gene is listed for this step.
8) Adenosine-GDP-cobinamide + alpha-Ribazole => Cobamide coenzyme. Cobamide coenzyme + GMP <=> Adenosine-GDP-cobinamide + alpha-Ribazole (R05223, EC 2.7.8.26). Catalysed by adenosylcobinamide-GDP ribazoletransferase: cobS (KI388_00470).

[Further reactions]
Sirohydrochlorin => Cobalt-sirohydrochlorin. Sirohydrochlorin + Cobalt ion <=> Cobalt-sirohydrochlorin + 2 H+ (R05807, EC 4.99.1.3). Catalysed by sirohydrochlorin cobaltochelatase: KI388_00580.
Cobyrinate => Cob(II)yrinate a,c diamide. Cobyrinate + 2 L-Glutamine + 2 ATP + 2 H2O <=> Cob(II)yrinate a,c diamide + 2 L-Glutamate + 2 ADP + 2 Orthophosphate (R05815, EC 6.3.5.11). Catalysed by cobyrinic acid a,c-diamide synthase: KI388_00480.
Hydrogenobyrinate => Hydrogenobyrinate a,c diamide. Hydrogenobyrinate + 2 L-Glutamine + 2 ATP + 2 H2O <=> Hydrogenobyrinate a,c diamide + 2 Orthophosphate + 2 L-Glutamate + 2 ADP (R05224, EC 6.3.5.9). Catalysed by cobyrinic acid a,c-diamide synthase: KI388_00480.
L-Glutamate => L-Glutamyl-tRNA(Glu). tRNA(Glu) + L-Glutamate + ATP <=> L-Glutamyl-tRNA(Glu) + Diphosphate + AMP (R05578, EC 6.1.1.17). Catalysed by glutamyl-tRNA synthetase: KI388_11480.
Cob(I)yrinate a,c diamide => Adenosyl cobyrinate a,c diamide. Cob(I)yrinate a,c diamide + ATP <=> Adenosyl cobyrinate a,c diamide + Triphosphate (R05220, EC 2.5.1.17). Catalysed by cob(I)alamin adenosyltransferase: KI388_08960.
Heme => Heme O. Heme + H2O + trans,trans-Farnesyl diphosphate <=> Heme O + Diphosphate (R07411, EC 2.5.1.141). Catalysed by heme o synthase: KI388_11255.
Heme O => Heme A. Heme O + H2O + 2 Acceptor <=> Heme A + 2 Reduced acceptor (R07412, EC 1.17.99.9). Catalysed by heme a synthase: KI388_08570.
Adenosyl cobinamide => Adenosyl cobyrinate hexaamide. Adenosyl cobyrinate hexaamide + (R)-1-Aminopropan-2-ol <=> Adenosyl cobinamide + H2O (R05226, EC 3.5.1.90). Catalysed by adenosylcobinamide hydrolase: KI388_00455.
Cob(I)alamin => Cobamide coenzyme. ATP + Cob(I)alamin <=> Triphosphate + Cobamide coenzyme (R01492, EC 2.5.1.17). Catalysed by cob(I)alamin adenosyltransferase: KI388_08960.
L-Threonine O-3-phosphate => D-1-Aminopropan-2-ol O-phosphate. L-Threonine O-3-phosphate <=> D-1-Aminopropan-2-ol O-phosphate + CO2 (R06530, EC 4.1.1.81). Catalysed by threonine-phosphate decarboxylase: KI388_00460.
Cobinamide => Adenosyl cobinamide. ATP + Cobinamide <=> Triphosphate + Adenosyl cobinamide (R07268, EC 2.5.1.17). Catalysed by cob(I)alamin adenosyltransferase: KI388_08960.

[Modules complete in this genome]
Heme biosynthesis, archaea, siroheme => heme (M00847)
